D-Arginine and D-ornithine metabolism in an organism or community that the file does not name
Subsystem of 1496.17442.PATRIC.KEGGprot.bhi (csbl/cdifficile_diet_interactions), a genome-scale metabolic model of an organism or community that the file does not name. It holds 4 reactions and 4 genes.
The model file names no subsystems; reactions are grouped by the subsystem or pathway that their identifiers have in BiGG, VMH, KEGG or MetaCyc, so a group may be only a fragment of its pathway.
The model names genes by KEGG entries, such as cdc:CD196_0405. These are probably homologs, not this organism's own genes.

1. Ornithine Racemase (rxn00472_c), EC 5.1.1.10, 5.1.1.12, 5.1.1.9
   Ornithine <-> D-Ornithine  (cytosol)
   Genes: cdc:CD196_0405

2. D-Ornithine 4,5-aminomutase (rxn01780_c), EC 5.4.3.5
   D-Ornithine <-> 2,4-Diaminopentanoate  (cytosol)
   Genes: cdc:CD196_0403 or cdf:CD630_04450

3. D-Threo-2,4-Diaminopentanoate:Nadp+ Oxidoreductase(Deaminating) (rxn02931_c), EC 1.4.1.12
   H2O + NADP + 2,4-Diaminopentanoate <-> 2-Amino-4-oxopentanoate + NADPH + NH3 + H+  (cytosol)
   Genes: cdf:CD630_04420

4. D-threo-2,4-diaminopentanoate:NAD+ oxidoreductase (deaminating) (rxn02930_c), EC 1.4.1.12
   H2O + NAD + 2,4-Diaminopentanoate <-> NADH + NH3 + H+ + 2-Amino-4-oxopentanoate  (cytosol)
   Genes: cdf:CD630_04420